KBase model GCF_000144675.1: Lysine biosynthesis
Organism: Corynebacterium pseudotuberculosis C231
8 reactions and 7 genes.
The model file names no subsystems; reactions are grouped by the subsystem or pathway that their identifiers have in BiGG, VMH, KEGG or MetaCyc, so a group may be only a fragment of its pathway.

- L-2-Amino-6-oxopimelate → H2O + H+ + tetrahydrodipicolinate in the cytosol. rxn03012 (EC 3.5.99.-), no gene assigned.
- CoA + N-Succinyl-L-2-amino-6-oxopimelate → H2O + Succinyl-CoA + tetrahydrodipicolinate in the cytosol. Succinyl-CoA:2,3,4,5-tetrahydropyridine-2,6-dicarboxylate N-succinyltransferase (EC 2.3.1.117), encoded by CPC231_RS14280 and CPC231_RS14290.
- H2O + N-Succinyl-L-2,6-diaminopimelate ⇌ Succinate + LL-2,6-Diaminopimelate in the cytosol. N-Succinyl-LL-2,6-diaminoheptanedioate amidohydrolase (EC 3.5.1.18), encoded by CPC231_RS14295.
- LL-2,6-Diaminopimelate ⇌ meso-2,6-Diaminopimelate in the cytosol. LL-2,6-Diaminoheptanedioate 2-epimerase (EC 5.1.1.7), encoded by CPC231_RS16600.
- ATP + meso-2,6-Diaminopimelate + UDP-N-acetylmuramoyl-L-alanyl-D-glutamate → ADP + Phosphate + H+ + UDP-N-acetylmuramoyl-L-alanyl-D-gamma-glutamyl-meso-2-6-diaminopimelate in the cytosol. UDP-N-acetylmuramoyl-L-alanyl-D-glutamate:(L)-meso-2,6-diaminoheptanedioate gamma-ligase (ADP-forming) (EC 6.3.2.13), encoded by CPC231_RS17365.
- ATP + Ala-Ala + UDP-N-acetylmuramoyl-L-alanyl-D-gamma-glutamyl-meso-2-6-diaminopimelate → ADP + Phosphate + H+ + UDP-N-acetylmuramoyl-L-alanyl-D-glutamyl-6-carboxy-L-lysyl-D-alanyl- D-alanine in the cytosol. UDP-N-acetylmuramoyl-L-alanyl-D-glutamyl-meso-2,6-diaminoheptanedioate:D-alanyl-D-alanine ligase(ADP-forming) (EC 6.3.2.10, 6.3.2.15), no gene assigned.
- H+ + meso-2,6-Diaminopimelate → CO2 + L-Lysine in the cytosol. meso-2,6-diaminoheptanedioate carboxy-lyase (L-lysine-forming) (EC 4.1.1.20), encoded by CPC231_RS13515 and CPC231_RS14555.
- NADPH + H+ + Dihydrodipicolinate → NADP + tetrahydrodipicolinate in the cytosol. 2,3,4,5-Tetrahydrodipicolinate:NADP+ oxidoreductase (EC 1.3.1.26), no gene assigned.

Genes: CPC231_RS16600, CPC231_RS17365, CPC231_RS13515, CPC231_RS14555, CPC231_RS14280, CPC231_RS14290, CPC231_RS14295